Path2Models BMID000000140774: Lysine degradation
Organism: Enterobacter cloacae subsp. cloacae (strain ATCC 13047 / DSM 30054 / NBRC 13535 / NCDC 279-56)
12 reactions and 15 genes.
The model assigns no subsystems; reactions are grouped by the KEGG pathway of their KEGG reaction, so a group may be only a fragment of its pathway. Arrows are two-way because the pipeline did not curate directions.

- H2O + crotonoyl-CoA(4-) <=> (S)-3-hydroxybutanoyl-CoA(4-) in the intracellular. (S)-3-Hydroxybutanoyl-CoA hydro-lyase (EC 4.2.1.-, 4.2.1.116, 4.2.1.17, 4.2.1.55), encoded by ECL_02148 or ECL_03682 or ECL_04951.
- H(+) + NADH(2-) + acetoacetyl-CoA(4-) <=> (S)-3-hydroxybutanoyl-CoA(4-) + NAD(+) in the intracellular. (S)-3-Hydroxybutanoyl-CoA:NAD+ oxidoreductase (EC 1.1.1.157, 1.1.1.211, 1.1.1.35), encoded by ECL_03682 or ECL_04951 or ECL_02146.
- H2O + NAD(+) + 4-trimethylammoniobutanal <=> 2 H(+) + NADH(2-) + 4-(trimethylammonio)butanoate in the intracellular. 4-Trimethylammoniobutanal:NAD+ 1-oxidoreductase (EC 1.2.1.3, 1.2.1.47), encoded by ECL_00728.
- H(+) + NADH(2-) + crotonoyl-CoA(4-) <=> butanoyl-CoA + NAD(+) in the intracellular. Butanoyl-CoA:(acceptor) 2,3-oxidoreductase (EC 1.3.1.44, 1.3.8.1, 1.3.99.2), encoded by ECL_01053.
- CoA + acetoacetyl-CoA(4-) <=> 2 acetyl-CoA(4-) in the intracellular. Acetyl-CoA:acetyl-CoA C-acetyltransferase (EC 2.3.1.16, 2.3.1.9), encoded by ECL_02404 or ECL_04179.
- CoA + N(6)-acetyl-N(6)-hydroxy-L-lysine zwitterion <=> acetyl-CoA(4-) + N(6)-hydroxy-L-lysine zwitterion in the intracellular. Acetyl-CoA:N6-hydroxy-L-lysine 6-acetyltransferase (EC 2.3.1.102), encoded by ECL_03317.
- H2O + N(6)-hydroxy-L-lysine zwitterion + NADP(+) <=> dioxygen + NADPH + L-lysinium(1+) in the intracellular. L-lysine,NADPH:oxygen oxidoreductase (6-hydroxylating) (EC 1.14.13.59), encoded by ECL_03319.
- H(+) + L-lysinium(1+) <=> CO(2) + cadaverine in the intracellular. L-lysine carboxy-lyase (cadaverine-forming) (EC 4.1.1.18), encoded by ECL_00989.
- 2 H(+) + 2-oxoadipate(2-) + Enzyme N6-(lipoyl)lysine <=> CO(2) + [Dihydrolipoyllysine-residue succinyltransferase] S-glutaryldihydrolipoyllysine in the intracellular. 2-Oxoadipate:lipoamde 2-oxidoreductase(decarboxylating and acceptor-succinylating) (EC 1.2.4.2), encoded by ECL_03007.
- dihydrolipoylprotein + glutaryl-CoA(5-) <=> CoA + [Dihydrolipoyllysine-residue succinyltransferase] S-glutaryldihydrolipoyllysine in the intracellular. Glutaryl-CoA:dihydrolipoamide S-succinyltransferase (EC 2.3.1.61), encoded by ECL_03005.
- H(+) + diphosphate(3-) + AMP + aerobactin <=> N(6)-acetyl-N(6)-hydroxy-L-lysine zwitterion + ATP + N(2)-citryl-N(6)-acetyl-N(6)-hydroxylysine in the intracellular. N2-citryl-N6-acetyl-N6-hydroxy-L-lysine:N6-acetyl-N6-hydroxy-L-lysine ligase (AMP-forming) (EC 6.3.2.39), encoded by ECL_03318.
- H(+) + diphosphate(3-) + AMP + N(2)-citryl-N(6)-acetyl-N(6)-hydroxylysine <=> citrate + N(6)-acetyl-N(6)-hydroxy-L-lysine zwitterion + ATP in the intracellular. citrate:N6-acetyl-N6-hydroxy-L-lysine ligase (AMP-forming) (EC 6.3.2.38), encoded by ECL_03316.

Genes: ECL_03682, ECL_04951, ECL_02146, ECL_02148, ECL_02404, ECL_04179, ECL_03007, ECL_00989, ECL_03316, ECL_03317, ECL_03319, ECL_00728, ECL_03005, ECL_03318, ECL_01053